A KEGG organism pathway
Organism: Amycolatopsis sp. cg5
Derived from the reference map by orthology, which does not show that the pathway is active here.
Only part of this genome's gene assignments is listed here.

Reactions:
4-Methyl-2-oxopentanoate + Thiamin diphosphate => 3-Methyl-1-hydroxybutyl-ThPP. 4-Methyl-2-oxopentanoate + Thiamin diphosphate <=> 3-Methyl-1-hydroxybutyl-ThPP + CO2 (R07601, EC 1.2.4.4). Catalysed by 2-oxoisovalerate dehydrogenase E1 component subunit alpha: pdhA (AB5J62_29730), pdhA (AB5J62_42445).
3-Methyl-1-hydroxybutyl-ThPP + Enzyme N6-(lipoyl)lysine <=> [Dihydrolipoyllysine-residue (2-methylpropanoyl)transferase] S-(3-methylbutanoyl)dihydrolipoyllysine + Thiamin diphosphate (R07602, EC 1.2.4.4). Catalysed by 2-oxoisovalerate dehydrogenase E1 component subunit alpha: pdhA.
Enzyme N6-(dihydrolipoyl)lysine => Enzyme N6-(lipoyl)lysine. Enzyme N6-(dihydrolipoyl)lysine + NAD+ <=> Enzyme N6-(lipoyl)lysine + NADH + H+ (R07618, EC 1.8.1.4). Catalysed by dihydrolipoyl dehydrogenase: lpdA (AB5J62_08885), lpdA (AB5J62_29530).
(R)-Methylmalonyl-CoA <=> Succinyl-CoA (R00833, EC 5.4.99.2). Catalysed by methylmalonyl-CoA mutase: scpA (AB5J62_03615).
3-Methyl-2-oxobutanoic acid + Thiamin diphosphate => 2-Methyl-1-hydroxypropyl-ThPP. 3-Methyl-2-oxobutanoic acid + Thiamin diphosphate <=> 2-Methyl-1-hydroxypropyl-ThPP + CO2 (R07599, EC 1.2.4.4). Catalysed by 2-oxoisovalerate dehydrogenase E1 component subunit alpha: pdhA.
2-Methyl-1-hydroxypropyl-ThPP + Enzyme N6-(lipoyl)lysine <=> [Dihydrolipoyllysine-residue (2-methylpropanoyl)transferase] S-(2-methylpropanoyl)dihydrolipoyllysine + Thiamin diphosphate (R07600, EC 1.2.4.4). Catalysed by 2-oxoisovalerate dehydrogenase E1 component subunit alpha: pdhA.
(S)-3-Methyl-2-oxopentanoic acid + Thiamin diphosphate => 2-Methyl-1-hydroxybutyl-ThPP. (S)-3-Methyl-2-oxopentanoic acid + Thiamin diphosphate <=> 2-Methyl-1-hydroxybutyl-ThPP + CO2 (R07603, EC 1.2.4.4). Catalysed by 2-oxoisovalerate dehydrogenase E1 component subunit alpha: pdhA.
Enzyme N6-(lipoyl)lysine + 2-Methyl-1-hydroxybutyl-ThPP => [Dihydrolipoyllysine-residue (2-methylpropanoyl)transferase] S-(2-methylbutanoyl)dihydrolipoyllysine + Thiamin diphosphate. 2-Methyl-1-hydroxybutyl-ThPP + Enzyme N6-(lipoyl)lysine <=> [Dihydrolipoyllysine-residue (2-methylpropanoyl)transferase] S-(2-methylbutanoyl)dihydrolipoyllysine + Thiamin diphosphate (R07604, EC 1.2.4.4). Catalysed by 2-oxoisovalerate dehydrogenase E1 component subunit alpha: pdhA.
L-3-Aminoisobutanoate <=> (S)-Methylmalonate semialdehyde. L-3-Aminoisobutanoate + 2-Oxoglutarate <=> (S)-Methylmalonate semialdehyde + L-Glutamate (R04188, EC 2.6.1.22). Catalysed by 4-aminobutyrate aminotransferase / (S)-3-amino-2-methylpropionate transaminase / 5-aminovalerate transaminase: gabT (AB5J62_04965).

Name of this pathway: Valine, leucine and isoleucine degradation - Amycolatopsis sp. cg5
KEGG pathway amyo00280
Class: Metabolism > Amino acid metabolism
